AGORA2 Salmonella enterica subsp enterica serovar Enteritidis str 33944: Nucleotide interconversion
Organism: Salmonella enterica subsp enterica serovar Enteritidis str 33944
76 reactions and 68 genes.

reaction | equation | compartment | EC | gene rule | PMID
23PDE2: 2,3-Cyclic UMP 3-nucleotidohydrolase | 2,3-cyclic UMP(1-) + Water => 3-UMP(2-) + proton | cytosol | 3.1.4.16 | SEEE3944_RS31340 or WP_000589389.1 | -
23PDE4: 2,3-Cyclic CMP 3-nucleotidohydrolase | 2,3-Cyclic CMP + Water => 3-cmp + proton | cytosol | 3.1.4.16 | SEEE3944_RS31340 or WP_000589389.1 | -
23PDE7: 2,3-Cyclic AMP 3-nucleotidohydrolase | 2,3-Cyclic AMP + Water => 3-AMP(2-) + proton | cytosol | 3.1.4.16 | SEEE3944_RS31340 or WP_000589389.1 | -
23PDE9: 2,3-Cyclic GMP 3-nucleotidohydrolase | 2,3-Cyclic GMP + Water => 3-GMP + proton | cytosol | 3.1.4.16 | SEEE3944_RS31340 or WP_000589389.1 | -
ADK1: Adenylate Kinase | AMP + ATP <=> 2 ADP | cytosol | 2.7.4.3 | SEEE3944_RS41210 or WP_001220237.1 | -
ADNCYC: Adenylate Cyclase | ATP => 3,5-cyclic AMP(1-) + Diphosphate | cytosol | 4.6.1.1 | (SEEE3944_RS36770 or SEEE3944_RS37910 or WP_000281718.1) or (WP_000281718.1 or SEEE3944_RS36770 or SEEE3944_RS37910) | -
PDE1: 3, 5-Cyclic-Nucleotide Phosphodiesterase | 3,5-cyclic AMP(1-) + Water => AMP + proton | cytosol | 3.1.4.17, 3.1.4.53 | SEEE3944_RS36685 | -
ADPRDP: ADPribose Diphosphatase | ADPribose + Water => AMP + 2 proton + alpha-D-Ribose 5-phosphate | cytosol | 3.6.1.13 | SEEE3944_RS36695 | -
AMPN: AMP nucleosidase | AMP + Water => Adenine + alpha-D-Ribose 5-phosphate | cytosol | 3.2.2.4 | SEEE3944_RS39815 or WP_000428191.1 | -
PUNP1: Purine-Nucleoside Phosphorylase (Adenosine) | Adenosine + hydrogenphosphate <=> Adenine + alpha-D-Ribose 1-phosphate | cytosol | 2.4.2.1 | SEEE3944_RS28270 or SEEE3944_RS40250 or (WP_000224865.1 or WP_001119748.1) | -
PUNP7: Purine-Nucleoside Phosphorylase (Xanthosine) | hydrogenphosphate + xanthosine <=> alpha-D-Ribose 1-phosphate + Xanthine | cytosol | 2.4.2.-, 2.4.2.1 | SEEE3944_RS28270 or SEEE3944_RS40250 or (WP_000224865.1 or WP_001119748.1) | -
AP4AH: Ap4A hydrolase | P(1),P(4)-bis(5-adenosyl) tetraphosphate(4-) + Water => 2 ADP + 2 proton | cytosol | 3.6.1.41 | SEEE3944_RS37320 | -
BPNT: 3, 5-Bisphosphate Nucleotidase | Water + adenosine 3,5-bismonophosphate(4-) => AMP + hydrogenphosphate | cytosol | 3.1.3.7, 3.1.3.97 | SEEE3944_RS31335 or WP_001241922.1 | -
CNNH: 3,5-Cyclic-nucleotide 5-nucleotidohydrolase | 3,5-Cyclic nucleotide + Water <=> Nucleoside 5-phosphate | cytosol | - | SEEE3944_RS36685 | -
CYTDK1: ATPcytidine 5-Phosphotransferase | ATP + Cytidine => ADP + CMP + proton | cytosol | 2.7.1.213, 2.7.1.48 | SEEE3944_RS34345 or WP_000132082.1 or (WP_000806786.1 or SEEE3944_RS35655) | -
CYTDK2: cytidine kinase (GTP) | Cytidine + GTP => CMP + GDP + proton | cytosol | 2.7.1.213, 2.7.1.48 | SEEE3944_RS34345 or WP_000132082.1 or (SEEE3944_RS35655 or WP_000806786.1) | -
CYTK1: Cytidylate Kinase (CMP) | ATP + CMP <=> ADP + CDP | cytosol | 2.7.4.14, 2.7.4.25 | SEEE3944_RS44210 or WP_000125007.1 | -
NDPK3: Nucleoside-Diphosphate Kinase (ATP:CDP) | ATP + CDP <=> ADP + CTP | cytosol | 2.7.4.6 | SEEE3944_RS46555 or WP_000963846.1 | -
DCTPD2: dCTP deaminase | CTP + Water + proton => Ammonium + UTP | cytosol | 3.5.4.13 | WP_001234783.1 or SEEE3944_RS34350 | -
CTPS1: CTP Synthase (NH3) | ATP + Ammonium + UTP => ADP + CTP + 2 proton + hydrogenphosphate | cytosol | 6.3.4.2 | SEEE3944_RS35515 or (WP_000207646.1 or SEEE3944_RS29815) | -
RNTR3: ribonucleoside-triphosphate reductase (CTP) | CTP + Reduced thioredoxin => dCTP + Water + Oxidized thioredoxin | cytosol | 1.17.4.2 | SEEE3944_RS31195 | -
DCTPD: dCTP deaminase | dCTP + Water + proton => dUTP + Ammonium | cytosol | 3.5.4.13 | WP_001234783.1 or SEEE3944_RS34350 | -
NDPK6: Nucleoside-Diphosphate Kinase (ATP:dUDP) | ATP + dUDP <=> ADP + dUTP | cytosol | 2.7.4.6 | SEEE3944_RS46555 or WP_000963846.1 | -
NDPK7: Nucleoside-Diphosphate Kinase (ATP:dCDP) | ATP + dCDP <=> ADP + dCTP | cytosol | 2.7.4.6 | SEEE3944_RS46555 or WP_000963846.1 | -
CYTDK4: UTPcytidine 5-phosphotransferase | Cytidine + UTP => CMP + proton + UDP | cytosol | 2.7.1.48 | SEEE3944_RS34345 or WP_000132082.1 or (WP_000806786.1 or SEEE3944_RS35655) | -
NDPK2: Nucleoside-Diphosphate Kinase (ATP:UDP) | ATP + UDP <=> ADP + UTP | cytosol | 2.7.4.6 | SEEE3944_RS46555 or WP_000963846.1 | -
RNTR4: ribonucleoside-triphosphate reductase (UTP) | Reduced thioredoxin + UTP => dUTP + Water + Oxidized thioredoxin | cytosol | 1.17.4.2 | SEEE3944_RS31195 | -
RNDR3: Ribonucleoside-Diphosphate Reductase (CDP) | CDP + Reduced thioredoxin => dCDP + Water + Oxidized thioredoxin | cytosol | 1.17.4.1 | SEEE3944_RS30615 or (SEEE3944_RS39105 and SEEE3944_RS46340 and SEEE3944_RS39110) or SEEE3944_RS30620 | -
CYTK2: Cytidylate Kinase (dCMP) | ATP + dCMP <=> ADP + dCDP | cytosol | 2.7.4.13, 2.7.4.14, 2.7.4.25 | SEEE3944_RS44210 or WP_000125007.1 | -
DGK1: Deoxyguanylate Kinase (dGMP:ATP) | ATP + dGMP <=> ADP + dGDP | cytosol | 2.7.4.12, 2.7.4.13, 2.7.4.8 | (WP_000046966.1 or SEEE3944_RS46035) or (WP_000046966.1 or SEEE3944_RS46035) | -
NDPK5: Nucleoside-Diphosphate Kinase (ATP:dGDP) | ATP + dGDP <=> ADP + dGTP | cytosol | 2.7.4.6 | SEEE3944_RS46555 or WP_000963846.1 | -
NTPTP1: Nucleoside triphosphate tripolyhydrolase | dGTP + Water => Deoxyguanosine + triphosphate(5-) | cytosol | 3.1.5.1 | WP_000146451.1 | -
ADK2: adenylate kinase (Inorganic triphosphate) | AMP + triphosphate(5-) <=> ADP + Diphosphate | cytosol | 2.7.4.3 | SEEE3944_RS41210 or WP_001220237.1 | -
DURIK1: Deoxyuridine Kinase (ATP:Deoxyuridine) | ATP + Deoxyuridine => ADP + dUMP + proton | cytosol | 2.7.1.145, 2.7.1.21 | (WP_000068095.1 or SEEE3944_RS38170) or WP_001173663.1 | -
TMDS: Thymidylate Synthase | dUMP + 5,10-Methylenetetrahydrofolate => 7,8-Dihydrofolate + dTMP | cytosol | 2.1.1.45 | WP_000816247.1 or SEEE3944_RS35775 | -
DTMPK: DTMP Kinase | ATP + dTMP => ADP + dTDP | cytosol | 2.7.4.12, 2.7.4.13, 2.7.4.9 | SEEE3944_RS41775 or WP_000535396.1 | -
NDPK4: Nucleoside-Diphosphate Kinase (ATP:dTDP) | ATP + dTDP <=> ADP + dTTP | cytosol | 2.7.4.6 | SEEE3944_RS46555 or WP_000963846.1 | -
URIDK3: ATP:dUMP Phosphotransferase | ATP + dUMP <=> ADP + dUDP | cytosol | 3.2.1.18 | SEEE3944_RS46035 or WP_000046966.1 | -
DURIPP: Deoxyuridine Phosphorylase | Deoxyuridine + hydrogenphosphate <=> 2-Deoxy-D-ribose 1-phosphate + uracil | cytosol | 2.4.2.1, 2.4.2.2, 2.4.2.3, 2.4.2.4 | SEEE3944_RS28270 or (WP_001119748.1 or WP_000224865.1) | -
GTPDPDP: guanosine-5-triphosphate,3-diphosphate diphosphatase | Guanosine 3-diphosphate 5-triphosphate + Water => proton + hydrogenphosphate + Guanosine 3,5-bis(diphosphate) | cytosol | 3.6.1.40 | SEEE3944_RS37785 or WP_001089447.1 | -
PPGPPDP: guanosine-3,5-bis(diphosphate) 3-diphosphatase | Water + Guanosine 3,5-bis(diphosphate) => GDP + Diphosphate | cytosol | 3.1.7.2 | SEEE3944_RS35560 or SEEE3944_RS46045 | -
INSH: Inosine hydrolase | Water + Inosine => Hypoxanthine + D-ribose | cytosol | 3.2.2.8 | SEEE3944_RS28655 | -
NDPK1: Nucleoside-Diphosphate Kinase (ATP:GDP) | ATP + GDP <=> ADP + GTP | cytosol | 2.7.4.6 | SEEE3944_RS46555 or WP_000963846.1 | -
NDPK10: Nucleoside-Diphosphate Kinase (ATP:DIDP) | ATP + dIDP <=> ADP + dITP(4-) | cytosol | 2.7.4.6 | WP_000963846.1 | -
NPPH: ATP:nucleoside-phosphate phosphotransferase | ATP + Nucleoside phosphate <=> ADP + Nucleoside diphosphate | cytosol | - | SEEE3944_RS46035 or WP_000046966.1 | -
NTD6: 5-Nucleotidase (dAMP) | dAMP(2-) + Water => 2-deoxyadenosine + hydrogenphosphate | cytosol | 3.1.3.5, 3.1.3.89 | SEEE3944_RS28560 or SEEE3944_RS38545 | -
DADA: Deoxyadenosine Deaminase | 2-deoxyadenosine + Water + proton => Deoxyinosine + Ammonium | cytosol | 3.5.4.4 | SEEE3944_RS42470 or WP_000565571.1 | -
NTD7: 5-Nucleotidase (AMP) | AMP + Water => Adenosine + hydrogenphosphate | cytosol | 3.1.3.5 | SEEE3944_RS28560 or SEEE3944_RS38545 | -
ADNK1: Adenosine Kinase | Adenosine + ATP => ADP + AMP + proton | cytosol | 2.7.1.20, 2.7.1.74 | WP_001270913.1 or SEEE3944_RS37595 | -
NTD8: 5-Nucleotidase (dGMP) | dGMP + Water => Deoxyguanosine + hydrogenphosphate | cytosol | 3.1.3.5, 3.1.3.89 | SEEE3944_RS28560 or SEEE3944_RS38545 | -
PDE4: 3, 5-Cyclic-Nucleotide Phosphodiesterase | 3,5-cyclic GMP(1-) + Water => GMP + proton | cytosol | 3.1.4.17, 3.1.4.35 | SEEE3944_RS36685 | -
GK1: Guanylate Kinase (GMP:ATP) | ATP + GMP <=> ADP + GDP | cytosol | 2.7.4.8 | (SEEE3944_RS46035 or WP_000046966.1) or (WP_000046966.1 or SEEE3944_RS46035) | -
GK2: guanylate kinase (GMPdATP) | dATP + GMP <=> dADP + GDP | cytosol | 2.7.4.8 | SEEE3944_RS46035 or WP_000046966.1 | -
NDPK8: Nucleoside-Diphosphate Kinase (ATP:dADP) | ATP + dADP <=> ADP + dATP | cytosol | 2.7.4.6 | SEEE3944_RS46555 or WP_000963846.1 | -
r0345: ATP:AMP Phosphotransferase Ec:2.7.4.11 | ATP + dAMP(2-) <=> ADP + dADP | cytosol | 2.7.4.11 | WP_001220237.1 or SEEE3944_RS41210 | -
GMPR: GMP Reductase | GMP + 2 proton + Nicotinamide adenine dinucleotide phosphate - reduced => IMP + Nicotinamide adenine dinucleotide phosphate + Ammonium | cytosol | 1.7.1.7 | SEEE3944_RS37600 | -
ADSS: Adenylosuccinate Synthase | L-aspartate + GTP + IMP => N6-(1,2-Dicarboxyethyl)-AMP + GDP + 2 proton + hydrogenphosphate | cytosol | 6.3.4.4 | WP_000527976.1 or SEEE3944_RS31530 | -
IMPD: IMP Dehydrogenase | Water + IMP + Nicotinamide adenine dinucleotide => proton + Nicotinamide adenine dinucleotide - reduced + Xanthosine 5-phosphate | cytosol | 1.1.1.205 | SEEE3944_RS40685 or WP_000944174.1 | -
GMPS2: GMP Synthase | ATP + L-glutamine + Water + Xanthosine 5-phosphate => AMP + L-glutamate + GMP + 2 proton + Diphosphate | cytosol | 6.3.5.2 | - | -
NTD9: 5-Nucleotidase (GMP) | GMP + Water => Guanosine + hydrogenphosphate | cytosol | 3.1.3.5 | SEEE3944_RS38545 or SEEE3944_RS28560 | -
GNNUC: Guanosine ribohydrolase | Guanosine + Water => Guanine + D-ribose | cytosol | 3.2.2.1 | SEEE3944_RS28655 | -
GSNK: guanosine kinase | ATP + Guanosine => ADP + GMP + proton | cytosol | 2.7.1.73 | SEEE3944_RS41225 | -
NTD10: 5-Nucleotidase (XMP) | Water + Xanthosine 5-phosphate => hydrogenphosphate + xanthosine | cytosol | 3.1.3.5 | SEEE3944_RS28560 or SEEE3944_RS38545 | -
XTSNH: Xanthosine hydrolase | Water + xanthosine => D-ribose + Xanthine | cytosol | 3.2.2.8 | SEEE3944_RS28655 | -
RNDR1: Ribonucleoside-Diphosphate Reductase (ADP) | ADP + Reduced thioredoxin => dADP + Water + Oxidized thioredoxin | cytosol | 1.17.4.1 | SEEE3944_RS30615 or (SEEE3944_RS46340 and SEEE3944_RS39110 and SEEE3944_RS39105) or SEEE3944_RS30620 | -
RNDR2: Ribonucleoside-Diphosphate Reductase (GDP) | GDP + Reduced thioredoxin => dGDP + Water + Oxidized thioredoxin | cytosol | 1.17.4.1 | SEEE3944_RS30615 or (SEEE3944_RS39105 and SEEE3944_RS46340 and SEEE3944_RS39110) or SEEE3944_RS30620 | -
RNDR4: Ribonucleoside-Diphosphate Reductase (UDP) | Reduced thioredoxin + UDP => dUDP + Water + Oxidized thioredoxin | cytosol | 1.17.4.1 | SEEE3944_RS30615 or (SEEE3944_RS46340 and SEEE3944_RS39110 and SEEE3944_RS39105) or SEEE3944_RS30620 | -
RNTR1: ribonucleoside-triphosphate reductase (ATP) | ATP + Reduced thioredoxin => dATP + Water + Oxidized thioredoxin | cytosol | 1.17.4.2 | SEEE3944_RS31195 | -
RNTR2: ribonucleoside-triphosphate reductase (GTP) | GTP + Reduced thioredoxin => dGTP + Water + Oxidized thioredoxin | cytosol | 1.17.4.2 | SEEE3944_RS31195 | -
SADT: Sulfate Adenylyltransferase | ATP + proton + sulfate => 5-adenylyl sulfate(2-) + Diphosphate | cytosol | 2.7.7.4 | (SEEE3944_RS35430 or WP_000372384.1) or SEEE3944_RS35425 | -
ADSK: Adenylyl-Sulfate Kinase | 5-adenylyl sulfate(2-) + ATP => ADP + proton + Phosphoadenosine phosphosulfate | cytosol | 2.7.1.25 | SEEE3944_RS35420 | -
BPNT2: 3, 5-Bisphosphate Nucleotidase (Paps) | Water + Phosphoadenosine phosphosulfate => 5-adenylyl sulfate(2-) + hydrogenphosphate | cytosol | 3.1.3.7 | WP_001241922.1 | -
TMDK1: Thymidine Kinase (ATP:Thymidine) | ATP + Thymidine => ADP + dTMP + proton | cytosol | 2.7.1.145, 2.7.1.21 | (SEEE3944_RS38170 or WP_000068095.1) or WP_001173663.1 | -
UMPK: UMP Kinase | ATP + UMP <=> ADP + UDP | cytosol | 2.7.4.14, 2.7.4.22, 2.7.4.4 | (WP_001220237.1 or SEEE3944_RS41210) or (SEEE3944_RS46035 or WP_000046966.1) | -
CYTDK3: ITPcytidine 5-phosphotransferase | Cytidine + ITP(3-) => CMP + proton + IDP(3-) | cytosol | 2.7.4.14 | (WP_000125007.1 or SEEE3944_RS44210) or (WP_000806786.1 or SEEE3944_RS35655) | -
NDPK9: Nucleoside-Diphosphate Kinase (ATP:IDP) | ATP + IDP(3-) <=> ADP + ITP(3-) | cytosol | 2.7.4.6 | SEEE3944_RS46555 or WP_000963846.1 | -

Genes: SEEE3944_RS31340, WP_000589389.1, SEEE3944_RS41210, WP_001220237.1, SEEE3944_RS36770, SEEE3944_RS37910, WP_000281718.1, WP_001270913.1, SEEE3944_RS37595, SEEE3944_RS36695, SEEE3944_RS35420, WP_000527976.1, SEEE3944_RS31530, SEEE3944_RS39815, WP_000428191.1, SEEE3944_RS37320, SEEE3944_RS31335, WP_001241922.1, SEEE3944_RS36685, SEEE3944_RS35515, WP_000207646.1, SEEE3944_RS29815, SEEE3944_RS34345, WP_000132082.1, WP_000806786.1, SEEE3944_RS35655, WP_000125007.1, SEEE3944_RS44210, SEEE3944_RS42470, WP_000565571.1, WP_001234783.1, SEEE3944_RS34350, WP_000046966.1, SEEE3944_RS46035, SEEE3944_RS41775, WP_000535396.1, WP_000068095.1, SEEE3944_RS38170, WP_001173663.1, SEEE3944_RS28270, WP_001119748.1, WP_000224865.1, SEEE3944_RS37600, SEEE3944_RS28655, SEEE3944_RS41225, SEEE3944_RS37785, WP_001089447.1, SEEE3944_RS40685, WP_000944174.1, SEEE3944_RS46555, WP_000963846.1, SEEE3944_RS28560, SEEE3944_RS38545, WP_000146451.1, SEEE3944_RS35560, SEEE3944_RS46045, SEEE3944_RS40250, SEEE3944_RS30615, SEEE3944_RS46340, SEEE3944_RS39110, SEEE3944_RS39105, SEEE3944_RS30620, SEEE3944_RS31195, SEEE3944_RS35430, WP_000372384.1, SEEE3944_RS35425, WP_000816247.1, SEEE3944_RS35775